AGORA2 Escherichia coli O104 H4 str 11 02281: Transport, periplasmatic (part 2 of 6)
Organism: Escherichia coli O104 H4 str 11 02281
1159 reactions.

179. L-alanyl-L-glutamine diffusion extracellular to periplasm (ALAGLNtex)
   L-alanyl-L-glutamine [extracellular space] <=> L-alanyl-L-glutamine [periplasm]

180. L-alanyl-L-glutamine transport via ABC system, periplasmatic (ALAGLNabcpp)
   L-alanyl-L-glutamine [periplasm] + ATP [cytosol] + H2O [cytosol] => ADP [cytosol] + L-alanyl-L-glutamine [cytosol] + H+ [cytosol] + phosphate [cytosol]

181. L-alanyl-L-glutamate diffusion extracellular to periplasm (ALAGLUtex)
   L-alanyl-L-glutamate [extracellular space] <=> L-alanyl-L-glutamate [periplasm]

182. L-alanyl-L-glutamate transport via ABC system, periplasmatic (ALAGLUabcpp)
   L-alanyl-L-glutamate [periplasm] + ATP [cytosol] + H2O [cytosol] => ADP [cytosol] + L-alanyl-L-glutamate [cytosol] + H+ [cytosol] + phosphate [cytosol]

183. L-alanylglycine diffusion extracellular to periplasm (ALAGLYtex)
   L-alanylglycine [extracellular space] <=> L-alanylglycine [periplasm]

184. L-alanylglycine transport via ABC system, periplasmatic (ALAGLYabcpp)
   L-alanylglycine [periplasm] + ATP [cytosol] + H2O [cytosol] => ADP [cytosol] + L-alanylglycine [cytosol] + H+ [cytosol] + phosphate [cytosol]

185. L-alanyl-L-histidine diffusion extracellular to periplasm (ALAHIStex)
   L-alanyl-L-histidine [extracellular space] <=> L-alanyl-L-histidine [periplasm]

186. L-alanyl-L-histidine transport via ABC system, periplasmatic (ALAHISabcpp)
   L-alanyl-L-histidine [periplasm] + ATP [cytosol] + H2O [cytosol] => ADP [cytosol] + L-alanyl-L-histidine [cytosol] + H+ [cytosol] + phosphate [cytosol]

187. L-alanyl-L-leucine diffusion extracellular to periplasm (ALALEUtex)
   L-alanyl-L-leucine [extracellular space] <=> L-alanyl-L-leucine [periplasm]

188. L-alanyl-L-leucine transport via ABC system, periplasmatic (ALALEUabcpp)
   L-alanyl-L-leucine [periplasm] + ATP [cytosol] + H2O [cytosol] => ADP [cytosol] + L-alanyl-L-leucine [cytosol] + H+ [cytosol] + phosphate [cytosol]

189. L-alanyl-L-threonine diffusion extracellular to periplasm (ALATHRtex)
   L-alanyl-L-threonine [extracellular space] <=> L-alanyl-L-threonine [periplasm]

190. L-alanyl-L-threonine transport via ABC system, periplasmatic (ALATHRabcpp)
   L-alanyl-L-threonine [periplasm] + ATP [cytosol] + H2O [cytosol] => ADP [cytosol] + L-alanyl-L-threonine [cytosol] + H+ [cytosol] + phosphate [cytosol]

191. D-alanine diffusion extracellular to periplasm (ALA_Dtex)
   D-alanine [extracellular space] <=> D-alanine [periplasm]

192. D-Alanine Transport via Proton Symport, periplasmatic (DALAt2rpp)
   D-alanine [periplasm] + H+ [periplasm] <=> D-alanine [cytosol] + H+ [cytosol]

193. L-alanine diffusion extracellular to periplasm (ALA_Ltex)
   L-alanine [extracellular space] <=> L-alanine [periplasm]

194. Transport of Alanine via Pat4, periplasmatic (ALAPAT4tepp)
   L-alanine [periplasm] <=> L-alanine [cytosol]

195. L-alanine transport in via proton symport, periplasmatic (ALAt2pp)
   L-alanine [periplasm] + H+ [periplasm] => L-alanine [cytosol] + H+ [cytosol]

196. Allantoin diffusion extracellular to periplasm (ALLTNtex)
   Allantoin [extracellular space] <=> Allantoin [periplasm]

197. Allatoin transport in via proton symport, periplasmatic (ALLTNt2rpp)
   Allantoin [periplasm] + H+ [periplasm] <=> Allantoin [cytosol] + H+ [cytosol]

198. 4-Hydroxyalprazolam Glucuronide diffusion extracellular to periplasm (ALPZ_4OH_GLCtex)
   4-Hydroxyalprazolam Glucuronide [extracellular space] <=> 4-Hydroxyalprazolam Glucuronide [periplasm]

199. Glucuronate transport in via proton symport 4-Hydroxyalprazolam Glucuronide, periplasmatic (ALPZ_4OH_GLCt2pp)
   4-Hydroxyalprazolam Glucuronide [periplasm] + H+ [periplasm] => 4-Hydroxyalprazolam Glucuronide [cytosol] + H+ [cytosol]

200. beta-glucuronidase reaction product export 4-Hydroxyalprazolam, periplasmatic (ALPZ_4OHtepp)
   4-Hydroxyalprazolam [cytosol] => 4-Hydroxyalprazolam [periplasm]

201. 4-Hydroxyalprazolam diffusion extracellular to periplasm (ALPZ_4OHtex)
   4-Hydroxyalprazolam [extracellular space] <=> 4-Hydroxyalprazolam [periplasm]

202. Alpha-Hydroxyalprazolam Glucuronide diffusion extracellular to periplasm (ALPZ_AOH_GLCtex)
   Alpha-Hydroxyalprazolam Glucuronide [extracellular space] <=> Alpha-Hydroxyalprazolam Glucuronide [periplasm]

203. Glucuronate transport in via proton symport Alpha-Hydroxyalprazolam Glucuronide, periplasmatic (ALPZ_AOH_GLCt2pp)
   Alpha-Hydroxyalprazolam Glucuronide [periplasm] + H+ [periplasm] => Alpha-Hydroxyalprazolam Glucuronide [cytosol] + H+ [cytosol]

204. beta-glucuronidase reaction product export Alpha-Hydroxyalprazolam, periplasmatic (ALPZ_AOHtepp)
   Alpha-Hydroxyalprazolam [cytosol] => Alpha-Hydroxyalprazolam [periplasm]

205. Alpha-Hydroxyalprazolam diffusion extracellular to periplasm (ALPZ_AOHtex)
   Alpha-Hydroxyalprazolam [extracellular space] <=> Alpha-Hydroxyalprazolam [periplasm]

206. Desmethylalfentanil Glucuronide (AM14 Glucuronide) diffusion extracellular to periplasm (AM14_GLCtex)
   Desmethylalfentanil Glucuronide (AM14 Glucuronide) [extracellular space] <=> Desmethylalfentanil Glucuronide (AM14 Glucuronide) [periplasm]

207. Glucuronate transport in via proton symport Desmethylalfentanil Glucuronide (AM14 Glucuronide), periplasmatic (AM14_GLCt2pp)
   Desmethylalfentanil Glucuronide (AM14 Glucuronide) [periplasm] + H+ [periplasm] => Desmethylalfentanil Glucuronide (AM14 Glucuronide) [cytosol] + H+ [cytosol]

208. beta-glucuronidase reaction product export Desmethylalfentanil (AM14), periplasmatic (AM14tepp)
   Desmethylalfentanil (AM14) [cytosol] => Desmethylalfentanil (AM14) [periplasm]

209. Desmethylalfentanil (AM14) diffusion extracellular to periplasm (AM14tex)
   Desmethylalfentanil (AM14) [extracellular space] <=> Desmethylalfentanil (AM14) [periplasm]

210. beta-glucuronidase reaction product export AM1c (cyclosporine), periplasmatic (AM1CCStepp)
   AM1c (cyclosporine) [cytosol] => AM1c (cyclosporine) [periplasm]

211. AM1c (cyclosporine) diffusion extracellular to periplasm (AM1CCStex)
   AM1c (cyclosporine) [extracellular space] <=> AM1c (cyclosporine) [periplasm]

212. AM1c-glucuronide (cyclosporine) diffusion extracellular to periplasm (AM1CGLCtex)
   AM1c-glucuronide (cyclosporine) [extracellular space] <=> AM1c-glucuronide (cyclosporine) [periplasm]

213. Glucuronate transport in via proton symport AM1c-glucuronide (cyclosporine), periplasmatic (AM1CGLCt2pp)
   AM1c-glucuronide (cyclosporine) [periplasm] + H+ [periplasm] => AM1c-glucuronide (cyclosporine) [cytosol] + H+ [cytosol]

214. N-(4-Hydroxyphenyl)Propanamide Glucuronide (AM5 Glucuronide) diffusion extracellular to periplasm (AM5_GLCtex)
   N-(4-Hydroxyphenyl)Propanamide Glucuronide (AM5 Glucuronide) [extracellular space] <=> N-(4-Hydroxyphenyl)Propanamide Glucuronide (AM5 Glucuronide) [periplasm]

215. Glucuronate transport in via proton symport N-(4-Hydroxyphenyl)Propanamide Glucuronide (AM5 Glucuronide), periplasmatic (AM5_GLCt2pp)
   N-(4-Hydroxyphenyl)Propanamide Glucuronide (AM5 Glucuronide) [periplasm] + H+ [periplasm] => N-(4-Hydroxyphenyl)Propanamide Glucuronide (AM5 Glucuronide) [cytosol] + H+ [cytosol]

216. beta-glucuronidase reaction product export N-(4-Hydroxyphenyl)Propanamide (AM5), periplasmatic (AM5tepp)
   N-(4-Hydroxyphenyl)Propanamide (AM5) [cytosol] => N-(4-Hydroxyphenyl)Propanamide (AM5) [periplasm]

217. N-(4-Hydroxyphenyl)Propanamide (AM5) diffusion extracellular to periplasm (AM5tex)
   N-(4-Hydroxyphenyl)Propanamide (AM5) [extracellular space] <=> N-(4-Hydroxyphenyl)Propanamide (AM5) [periplasm]

218. Desmethylnoralfentanil Glucuronide (AM6 Glucuronide) diffusion extracellular to periplasm (AM6_GLCtex)
   Desmethylnoralfentanil Glucuronide (AM6 Glucuronide) [extracellular space] <=> Desmethylnoralfentanil Glucuronide (AM6 Glucuronide) [periplasm]

219. Glucuronate transport in via proton symport Desmethylnoralfentanil Glucuronide (AM6 Glucuronide), periplasmatic (AM6_GLCt2pp)
   Desmethylnoralfentanil Glucuronide (AM6 Glucuronide) [periplasm] + H+ [periplasm] => Desmethylnoralfentanil Glucuronide (AM6 Glucuronide) [cytosol] + H+ [cytosol]

220. beta-glucuronidase reaction product export Desmethylnoralfentanil (AM6), periplasmatic (AM6tepp)
   Desmethylnoralfentanil (AM6) [cytosol] => Desmethylnoralfentanil (AM6) [periplasm]

221. Desmethylnoralfentanil (AM6) diffusion extracellular to periplasm (AM6tex)
   Desmethylnoralfentanil (AM6) [extracellular space] <=> Desmethylnoralfentanil (AM6) [periplasm]

222. Carboxylamiodarone Glucuronide (M19) diffusion extracellular to periplasm (AMIO_C_GLCtex)
   Carboxylamiodarone Glucuronide (M19) [extracellular space] <=> Carboxylamiodarone Glucuronide (M19) [periplasm]

223. Glucuronate transport in via proton symport Carboxylamiodarone Glucuronide (M19), periplasmatic (AMIO_C_GLCt2pp)
   Carboxylamiodarone Glucuronide (M19) [periplasm] + H+ [periplasm] => Carboxylamiodarone Glucuronide (M19) [cytosol] + H+ [cytosol]

224. beta-glucuronidase reaction product export Carboxylamiodarone (M12), periplasmatic (AMIO_Ctepp)
   Carboxylamiodarone (M12) [cytosol] => Carboxylamiodarone (M12) [periplasm]

225. Carboxylamiodarone (M12) diffusion extracellular to periplasm (AMIO_Ctex)
   Carboxylamiodarone (M12) [extracellular space] <=> Carboxylamiodarone (M12) [periplasm]

226. Amiodarone Glucuronide (M16) diffusion extracellular to periplasm (AMIO_GLCtex)
   Amiodarone Glucuronide (M16) [extracellular space] <=> Amiodarone Glucuronide (M16) [periplasm]

227. Glucuronate transport in via proton symport Amiodarone Glucuronide (M16), periplasmatic (AMIO_GLCt2pp)
   Amiodarone Glucuronide (M16) [periplasm] + H+ [periplasm] => Amiodarone Glucuronide (M16) [cytosol] + H+ [cytosol]

228. beta-glucuronidase reaction product export Amiodarone, periplasmatic (AMIOtepp)
   Amiodarone [cytosol] => Amiodarone [periplasm]

229. Amiodarone diffusion extracellular to periplasm (AMIOtex)
   Amiodarone [extracellular space] <=> Amiodarone [periplasm]

230. Amantadine M6 Glucuronide diffusion extracellular to periplasm (AMNTD_M6_GLCtex)
   Amantadine M6 Glucuronide [extracellular space] <=> Amantadine M6 Glucuronide [periplasm]

231. Glucuronate transport in via proton symport Amantadine M6 Glucuronide, periplasmatic (AMNTD_M6_GLCt2pp)
   Amantadine M6 Glucuronide [periplasm] + H+ [periplasm] => Amantadine M6 Glucuronide [cytosol] + H+ [cytosol]

232. beta-glucuronidase reaction product export Oxidation Product Of M3 M6, periplasmatic (AMNTD_M6tepp)
   Oxidation Product Of M3 M6 [cytosol] => Oxidation Product Of M3 M6 [periplasm]

233. Oxidation Product Of M3 M6 diffusion extracellular to periplasm (AMNTD_M6tex)
   Oxidation Product Of M3 M6 [extracellular space] <=> Oxidation Product Of M3 M6 [periplasm]

234. 4-Aminobenzoylglycine Glucuronide diffusion extracellular to periplasm (AMN_B_GLY_GLCtex)
   4-Aminobenzoylglycine Glucuronide [extracellular space] <=> 4-Aminobenzoylglycine Glucuronide [periplasm]

235. Glucuronate transport in via proton symport 4-Aminobenzoylglycine Glucuronide, periplasmatic (AMN_B_GLY_GLCt2pp)
   4-Aminobenzoylglycine Glucuronide [periplasm] + H+ [periplasm] => 4-Aminobenzoylglycine Glucuronide [cytosol] + H+ [cytosol]

236. beta-glucuronidase reaction product export 4-Aminobenzoylglycine, periplasmatic (AMN_B_GLYtepp)
   4-Aminobenzoylglycine [cytosol] => 4-Aminobenzoylglycine [periplasm]

237. 4-Aminobenzoylglycine diffusion extracellular to periplasm (AMN_B_GLYtex)
   4-Aminobenzoylglycine [extracellular space] <=> 4-Aminobenzoylglycine [periplasm]

238. 7-Amino Nitrozepam diffusion extracellular to periplasm (ANZPtex)
   7-Amino Nitrozepam [extracellular space] <=> 7-Amino Nitrozepam [periplasm]

239. L-arabinose diffusion extracellular to periplasm (ARAB_Ltex)
   L-arabinose [extracellular space] <=> L-arabinose [periplasm]

240. L-arabinose transport via ABC system, periplasmatic (ARBabcpp), EC 3.6.3.17
   L-arabinose [periplasm] + ATP [cytosol] + H2O [cytosol] => ADP [cytosol] + L-arabinose [cytosol] + H+ [cytosol] + phosphate [cytosol]

241. L-arabinose transport via proton symport, periplasmatic (ARBt2rpp)
   L-arabinose [periplasm] + H+ [periplasm] <=> L-arabinose [cytosol] + H+ [cytosol]

242. Arbutin diffusion extracellular to periplasm (ARBTtex)
   Arbutin [extracellular space] <=> Arbutin [periplasm]

243. arbutin transport via PEP:Pyr PTS, periplasmatic (ARBTptspp)
   Arbutin [periplasm] + Phosphoenolpyruvate [cytosol] => Arbutin 6-phosphate [cytosol] + Pyruvate [cytosol]

244. L-arginine diffusion extracellular to periplasm (ARG_Ltex)
   L-arginine [extracellular space] <=> L-arginine [periplasm]

245. Y+Lat2 Utilized Transport, periplasmatic (r1667pp)
   L-arginine [periplasm] + Ornithine [cytosol] <=> L-arginine [cytosol] + Ornithine [periplasm]

246. ornithine transport via ABC system, periplasmatic (ORNabcpp), EC 3.6.3.21
   ATP [cytosol] + H2O [cytosol] + Ornithine [periplasm] => ADP [cytosol] + H+ [cytosol] + Ornithine [cytosol] + phosphate [cytosol]

247. putrescine/ornithine antiporter, periplasmatic (PTRCORNt7pp)
   Ornithine [cytosol] + Putrescine [periplasm] <=> Ornithine [periplasm] + Putrescine [cytosol]

248. Ornithine diffusion extracellular to periplasm (ORNtex)
   Ornithine [extracellular space] <=> Ornithine [periplasm]

249. putrescine excretion (cytosol to extracellular), periplasmatic (PTRCtex2pp)
   Putrescine [cytosol] => Putrescine [periplasm]

250. Putrescine-ABC transport, periplasmatic (PTRCabcpp), EC 3.6.3.31
   ATP [cytosol] + H2O [cytosol] + Putrescine [periplasm] => ADP [cytosol] + H+ [cytosol] + phosphate [cytosol] + Putrescine [cytosol]

251. putrescine transport in via proton symport, periplasmatic (PTRCt2pp)
   H+ [periplasm] + Putrescine [periplasm] => H+ [cytosol] + Putrescine [cytosol]

252. Putrescine diffusion extracellular to periplasm (PTRCtex)
   Putrescine [extracellular space] <=> Putrescine [periplasm]

253. L-asparagine diffusion extracellular to periplasm (ASN_Ltex)
   L-asparagine [extracellular space] <=> L-asparagine [periplasm]

254. L-asparagine reversible transport via proton symport, periplasmatic (ASNt2rpp)
   L-asparagine [periplasm] + H+ [periplasm] <=> L-asparagine [cytosol] + H+ [cytosol]

255. arsenite diffusion extracellular to periplasm (ASO3tex)
   arsenite [extracellular space] <=> arsenite [periplasm]

256. arsenite transport via diffusion, periplasmatic (ASO3tpp)
   arsenite [periplasm] <=> arsenite [cytosol]

257. arsenate diffusion extracellular to periplasm (ASO4tex)
   arsenate [extracellular space] <=> arsenate [periplasm]

258. Arsenate transport via permease, periplasmatic (ASO4tpp)
   arsenate [periplasm] <=> arsenate [cytosol]

259. L-aspartate diffusion extracellular to periplasm (ASP_Ltex)
   L-aspartate [extracellular space] <=> L-aspartate [periplasm]

260. L-aspartate transport via ABC system, periplasmatic (ASPabcpp), EC 3.6.3.21
   L-aspartate [periplasm] + ATP [cytosol] + H2O [cytosol] => ADP [cytosol] + L-aspartate [cytosol] + H+ [cytosol] + phosphate [cytosol]

261. Aspartate transport via proton symport (2 H) irreversible, periplasmatic (ASPt2_2ipp)
   L-aspartate [periplasm] + 2 H+ [periplasm] => L-aspartate [cytosol] + 2 H+ [cytosol]

262. L-asparate transport via proton symport (3 H), periplasmatic (ASPt2_3pp)
   L-aspartate [periplasm] + 3 H+ [periplasm] => L-aspartate [cytosol] + 3 H+ [cytosol]

263. beta-glucuronidase reaction product export atorvastatin-acid, periplasmatic (ATVACIDtepp)
   atorvastatin-acid [cytosol] => atorvastatin-acid [periplasm]

264. atorvastatin-acid diffusion extracellular to periplasm (ATVACIDtex)
   atorvastatin-acid [extracellular space] <=> atorvastatin-acid [periplasm]

265. atorvastatin-acyl-glucuronide / G2 diffusion extracellular to periplasm (ATVACYLGLUCtex)
   atorvastatin-acyl-glucuronide / G2 [extracellular space] <=> atorvastatin-acyl-glucuronide / G2 [periplasm]

266. Glucuronate transport in via proton symport atorvastatin-acyl-glucuronide / G2, periplasmatic (ATVACYLGLUCt2pp)
   atorvastatin-acyl-glucuronide / G2 [periplasm] + H+ [periplasm] => atorvastatin-acyl-glucuronide / G2 [cytosol] + H+ [cytosol]

267. atorvastatin-ether-glucuronide -G1 diffusion extracellular to periplasm (ATVETHGLUCtex)
   atorvastatin-ether-glucuronide -G1 [extracellular space] <=> atorvastatin-ether-glucuronide -G1 [periplasm]

268. Glucuronate transport in via proton symport atorvastatin-ether-glucuronide -G1, periplasmatic (ATVETHGLUCt2pp)
   atorvastatin-ether-glucuronide -G1 [periplasm] + H+ [periplasm] => atorvastatin-ether-glucuronide -G1 [cytosol] + H+ [cytosol]

269. atorvastatin-lactone-ether-glucuronide / G3 diffusion extracellular to periplasm (ATVLACGLUCtex)
   atorvastatin-lactone-ether-glucuronide / G3 [extracellular space] <=> atorvastatin-lactone-ether-glucuronide / G3 [periplasm]

270. Glucuronate transport in via proton symport atorvastatin-lactone-ether-glucuronide / G3, periplasmatic (ATVLACGLUCt2pp)
   atorvastatin-lactone-ether-glucuronide / G3 [periplasm] + H+ [periplasm] => atorvastatin-lactone-ether-glucuronide / G3 [cytosol] + H+ [cytosol]

271. beta-glucuronidase reaction product export atorvastatin-lactone, periplasmatic (ATVLACtepp)
   atorvastatin-lactone [cytosol] => atorvastatin-lactone [periplasm]

272. atorvastatin-lactone diffusion extracellular to periplasm (ATVLACtex)
   atorvastatin-lactone [extracellular space] <=> atorvastatin-lactone [periplasm]

273. Bis-(P-Hydroxy-Phenyl)-Pyridyl-2-Methane Glucuronide diffusion extracellular to periplasm (BHPM_GLCtex)
   Bis-(P-Hydroxy-Phenyl)-Pyridyl-2-Methane Glucuronide [extracellular space] <=> Bis-(P-Hydroxy-Phenyl)-Pyridyl-2-Methane Glucuronide [periplasm]

274. Glucuronate transport in via proton symport Bis-(P-Hydroxy-Phenyl)-Pyridyl-2-Methane Glucuronide, periplasmatic (BHPM_GLCt2pp)
   Bis-(P-Hydroxy-Phenyl)-Pyridyl-2-Methane Glucuronide [periplasm] + H+ [periplasm] => Bis-(P-Hydroxy-Phenyl)-Pyridyl-2-Methane Glucuronide [cytosol] + H+ [cytosol]

275. beta-glucuronidase reaction product export (Bis-(P-Hydroxyphenyl)-Pyridyl-2-Methane, periplasmatic (BHPMtepp)
   (Bis-(P-Hydroxyphenyl)-Pyridyl-2-Methane [cytosol] => (Bis-(P-Hydroxyphenyl)-Pyridyl-2-Methane [periplasm]

276. (Bis-(P-Hydroxyphenyl)-Pyridyl-2-Methane diffusion extracellular to periplasm (BHPMtex)
   (Bis-(P-Hydroxyphenyl)-Pyridyl-2-Methane [extracellular space] <=> (Bis-(P-Hydroxyphenyl)-Pyridyl-2-Methane [periplasm]

277. beta-glucuronidase reaction product export BILR 355, periplasmatic (BILR_355tepp)
   BILR 355 [cytosol] => BILR 355 [periplasm]

278. BILR 355 diffusion extracellular to periplasm (BILR_355tex)
   BILR 355 [extracellular space] <=> BILR 355 [periplasm]

279. BILR M10 diffusion extracellular to periplasm (BILR_M10tex)
   BILR M10 [extracellular space] <=> BILR M10 [periplasm]

280. Glucuronate transport in via proton symport BILR M10, periplasmatic (BILR_M10t2pp)
   BILR M10 [periplasm] + H+ [periplasm] => BILR M10 [cytosol] + H+ [cytosol]

281. BILR M12 diffusion extracellular to periplasm (BILR_M12tex)
   BILR M12 [extracellular space] <=> BILR M12 [periplasm]

282. Glucuronate transport in via proton symport BILR M12, periplasmatic (BILR_M12t2pp)
   BILR M12 [periplasm] + H+ [periplasm] => BILR M12 [cytosol] + H+ [cytosol]

283. beta-glucuronidase reaction product export BILR M14, periplasmatic (BILR_M14tepp)
   BILR M14 [cytosol] => BILR M14 [periplasm]

284. BILR M14 diffusion extracellular to periplasm (BILR_M14tex)
   BILR M14 [extracellular space] <=> BILR M14 [periplasm]

285. BILR M15 diffusion extracellular to periplasm (BILR_M15tex)
   BILR M15 [extracellular space] <=> BILR M15 [periplasm]

286. Glucuronate transport in via proton symport BILR M15, periplasmatic (BILR_M15t2pp)
   BILR M15 [periplasm] + H+ [periplasm] => BILR M15 [cytosol] + H+ [cytosol]

287. BILR M16 diffusion extracellular to periplasm (BILR_M16tex)
   BILR M16 [extracellular space] <=> BILR M16 [periplasm]

288. Glucuronate transport in via proton symport BILR M16, periplasmatic (BILR_M16t2pp)
   BILR M16 [periplasm] + H+ [periplasm] => BILR M16 [cytosol] + H+ [cytosol]

289. beta-glucuronidase reaction product export BILR M7, periplasmatic (BILR_M7tepp)
   BILR M7 [cytosol] => BILR M7 [periplasm]

290. BILR M7 diffusion extracellular to periplasm (BILR_M7tex)
   BILR M7 [extracellular space] <=> BILR M7 [periplasm]

291. Bosentan Glucuronide diffusion extracellular to periplasm (BSN_GLCtex)
   Bosentan Glucuronide [extracellular space] <=> Bosentan Glucuronide [periplasm]

292. Glucuronate transport in via proton symport Bosentan Glucuronide, periplasmatic (BSN_GLCt2pp)
   Bosentan Glucuronide [periplasm] + H+ [periplasm] => Bosentan Glucuronide [cytosol] + H+ [cytosol]

293. beta-glucuronidase reaction product export Bosentan, periplasmatic (BSNtepp)
   Bosentan [cytosol] => Bosentan [periplasm]

294. Bosentan diffusion extracellular to periplasm (BSNtex)
   Bosentan [extracellular space] <=> Bosentan [periplasm]

295. Biotin diffusion extracellular to periplasm (BTNtex)
   Biotin [extracellular space] <=> Biotin [periplasm]

296. Biotin uptake via permease (reversible), periplasmatic (BTNT5rpp)
   Biotin [periplasm] <=> Biotin [cytosol]

297. butanesulfonate diffusion extracellular to periplasm (BUTSO3tex)
   butanesulfonate [extracellular space] <=> butanesulfonate [periplasm]

298. butanesulfonate transport via ABC system, periplasmatic (BUTSO3abcpp)
   ATP [cytosol] + butanesulfonate [periplasm] + H2O [cytosol] => ADP [cytosol] + butanesulfonate [cytosol] + H+ [cytosol] + phosphate [cytosol]

299. Benzamide transport via proton symport, periplasm (BZAMt2rpp)
   Benzamide [periplasm] + H+ [periplasm] <=> Benzamide [cytosol] + H+ [cytosol]

300. Benzoic Acid Glucuronide diffusion extracellular to periplasm (BZ_GLCtex)
   Benzoic Acid Glucuronide [extracellular space] <=> Benzoic Acid Glucuronide [periplasm]

301. Glucuronate transport in via proton symport Benzoic Acid Glucuronide, periplasmatic (BZ_GLCt2pp)
   Benzoic Acid Glucuronide [periplasm] + H+ [periplasm] => Benzoic Acid Glucuronide [cytosol] + H+ [cytosol]

302. beta-glucuronidase reaction product export Benzoate, periplasmatic (BZtepp)
   benzoate [cytosol] => benzoate [periplasm]

303. benzoate diffusion extracellular to periplasm (BZtex)
   benzoate [extracellular space] <=> benzoate [periplasm]

304. chenodeoxycholate diffusion extracellular to periplasm (C02528tex)
   chenodeoxycholate [extracellular space] <=> chenodeoxycholate [periplasm]

305. Bile acid transport, chenodeoxycholate, periplasmatic (BIACt2pp)
   chenodeoxycholate [periplasm] + H+ [periplasm] <=> chenodeoxycholate [cytosol] + H+ [cytosol]

306. calcium(2+) diffusion extracellular to periplasm (CA2tex), EC 3.6.3.8
   calcium(2+) [extracellular space] <=> calcium(2+) [periplasm]

307. Calcium transport via proton antiport, irreversible, periplasmatic (CAt4ipp)
   calcium(2+) [periplasm] + H+ [cytosol] => calcium(2+) [cytosol] + H+ [periplasm]

308. S-carboxy ibuprofen glucuronide diffusion extracellular to periplasm (CARIBUPGLU_Stex)
   S-carboxy ibuprofen glucuronide [extracellular space] <=> S-carboxy ibuprofen glucuronide [periplasm]

309. Glucuronate transport in via proton symport (in),S-carboxy ibuprofen glucuronide, periplasmatic (CARIBUPGLU_St2pp)
   S-carboxy ibuprofen glucuronide [periplasm] + H+ [periplasm] => S-carboxy ibuprofen glucuronide [cytosol] + H+ [cytosol]

310. beta-glucuronidase reaction product export,S-carboxy ibuprofen, periplasmatic (CARIBUP_Stepp)
   S-carboxy ibuprofen [cytosol] => S-carboxy ibuprofen [periplasm]

311. S-carboxy ibuprofen diffusion extracellular to periplasm (CARIBUP_Stex)
   S-carboxy ibuprofen [extracellular space] <=> S-carboxy ibuprofen [periplasm]

312. Cob(I)alamin diffusion extracellular to periplasm (CBL1tex)
   Cob(I)alamin [extracellular space] <=> Cob(I)alamin [periplasm]

313. Cob(1)alamin transport via ABC system, periplasmatic (CBL1abcpp), EC 3.6.3.33
   ATP [cytosol] + Cob(I)alamin [periplasm] + H2O [cytosol] => ADP [cytosol] + Cob(I)alamin [cytosol] + H+ [cytosol] + phosphate [cytosol]

314. Cobalamin secretion, periplasmatic (CBl1tepp)
   Cob(I)alamin [cytosol] => Cob(I)alamin [periplasm]

315. Cob(II)alamin diffusion extracellular to periplasm (CBL2tex)
   Cob(II)alamin [extracellular space] <=> Cob(II)alamin [periplasm]

316. Cob(II)alamin transport via ABC system, periplasmatic (CBL2abcpp)
   ATP [cytosol] + Cob(II)alamin [periplasm] + H2O [cytosol] => ADP [cytosol] + Cob(II)alamin [cytosol] + H+ [cytosol] + phosphate [cytosol]

317. Carbamazepine Glucuronide diffusion extracellular to periplasm (CBZ_GLCtex)
   Carbamazepine Glucuronide [extracellular space] <=> Carbamazepine Glucuronide [periplasm]

318. Glucuronate transport in via proton symport Carbamazepine Glucuronide, periplasmatic (CBZ_GLCt2pp)
   Carbamazepine Glucuronide [periplasm] + H+ [periplasm] => Carbamazepine Glucuronide [cytosol] + H+ [cytosol]

319. beta-glucuronidase reaction product export Carbamazepine, periplasmatic (CBZtepp)
   Carbamazepine [cytosol] => Carbamazepine [periplasm]

320. Carbamazepine diffusion extracellular to periplasm (CBZtex)
   Carbamazepine [extracellular space] <=> Carbamazepine [periplasm]

321. cadmium transport out via ABC system, periplasmatic (CD2abc1pp)
   ATP [cytosol] + Cadmium [cytosol] + H2O [cytosol] => ADP [cytosol] + Cadmium [periplasm] + H+ [cytosol] + phosphate [cytosol]

322. Cadmium diffusion extracellular to periplasm (CD2tex)
   Cadmium [extracellular space] <=> Cadmium [periplasm]

323. CD6168 Glucuronide diffusion extracellular to periplasm (CD6168_GLCtex)
   CD6168 Glucuronide [extracellular space] <=> CD6168 Glucuronide [periplasm]

324. Glucuronate transport in via proton symport CD6168 Glucuronide, periplasmatic (CD6168_GLCt2pp)
   CD6168 Glucuronide [periplasm] + H+ [periplasm] => CD6168 Glucuronide [cytosol] + H+ [cytosol]

325. beta-glucuronidase reaction product export CD6168, periplasmatic (CD6168tepp)
   CD6168 [cytosol] => CD6168 [periplasm]

326. CD6168 diffusion extracellular to periplasm (CD6168tex)
   CD6168 [extracellular space] <=> CD6168 [periplasm]

327. cellobiose diffusion extracellular to periplasm (CELLBtex)
   cellobiose [extracellular space] <=> cellobiose [periplasm]

328. cellobiose transport via PEPPyr PTS, periplasmatic (CELBptspp)
   cellobiose [periplasm] + Phosphoenolpyruvate [cytosol] => 6-Phospho-beta-D-glucosyl-(1,4)-D-glucose [cytosol] + Pyruvate [cytosol]

329. L-cysteinylglycine diffusion extracellular to periplasm (CGLYtex)
   L-cysteinylglycine [extracellular space] <=> L-cysteinylglycine [periplasm]

330. L-cysteinylglycine transport via ABC system, periplasmatic (CGLYabcpp)
   ATP [cytosol] + L-cysteinylglycine [periplasm] + H2O [cytosol] => ADP [cytosol] + L-cysteinylglycine [cytosol] + H+ [cytosol] + phosphate [cytosol]

331. Chloramphenicol 3-Glucuronide diffusion extracellular to periplasm (CHLPHNCL_GLCtex)
   Chloramphenicol 3-Glucuronide [extracellular space] <=> Chloramphenicol 3-Glucuronide [periplasm]

332. Glucuronate transport in via proton symport Chloramphenicol 3-Glucuronide, periplasmatic (CHLPHNCL_GLCt2pp)
   Chloramphenicol 3-Glucuronide [periplasm] + H+ [periplasm] => Chloramphenicol 3-Glucuronide [cytosol] + H+ [cytosol]

333. beta-glucuronidase reaction product export Chloramphenicol, periplasmatic (CHLPHNCLtepp)
   Chloramphenicol [cytosol] => Chloramphenicol [periplasm]

334. Chloramphenicol diffusion extracellular to periplasm (CHLPHNCLtex)
   Chloramphenicol [extracellular space] <=> Chloramphenicol [periplasm]

335. Cholate diffusion extracellular to periplasm (CHOLATEtex)
   Cholate [extracellular space] <=> Cholate [periplasm]

336. Bile acid transport, cholate, periplasmatic (BIACt1pp)
   Cholate [periplasm] + H+ [periplasm] <=> Cholate [cytosol] + H+ [cytosol]

337. Choline diffusion extracellular to periplasm (CHOLtex)
   Choline [extracellular space] <=> Choline [periplasm]

338. choline transport via proton symport, reversible, periplasmatic (CHLt2rpp)
   Choline [periplasm] + H+ [periplasm] <=> Choline [cytosol] + H+ [cytosol]

339. Citrate diffusion extracellular to periplasm (CITtex)
   Citrate [extracellular space] <=> Citrate [periplasm]

340. Citrate transport via succinate antiport, periplasmatic (CITt7pp)
   Citrate [periplasm] + Succinate [cytosol] <=> Citrate [cytosol] + Succinate [periplasm]

341. succinate transport via proton symport (2 H), periplasmatic (SUCCt2_2pp)
   2 H+ [periplasm] + Succinate [periplasm] => 2 H+ [cytosol] + Succinate [cytosol]

342. Succinate transport via diffusion, periplasmatic (SUCCtpp)
   Succinate [cytosol] <=> Succinate [periplasm]

343. Succintate transport via proton symport (3 H), periplasmatic (SUCCt2_3pp)
   3 H+ [periplasm] + Succinate [periplasm] => 3 H+ [cytosol] + Succinate [cytosol]

344. Succinate diffusion extracellular to periplasm (SUCCtex)
   Succinate [extracellular space] <=> Succinate [periplasm]

345. iron (III) dicitrate transport via ABC system, periplasmatic (FEDCabcpp)
   ATP [cytosol] + 2 Citrate [periplasm] + Fe3+ [periplasm] + H2O [cytosol] => ADP [cytosol] + 2 Citrate [cytosol] + Fe3+ [cytosol] + H+ [cytosol] + phosphate [cytosol]

346. Carboxycelecoxib Glucuronide diffusion extracellular to periplasm (CLCXB_C_GLCtex)
   Carboxycelecoxib Glucuronide [extracellular space] <=> Carboxycelecoxib Glucuronide [periplasm]

347. Glucuronate transport in via proton symport Carboxycelecoxib Glucuronide, periplasmatic (CLCXB_C_GLCt2pp)
   Carboxycelecoxib Glucuronide [periplasm] + H+ [periplasm] => Carboxycelecoxib Glucuronide [cytosol] + H+ [cytosol]

348. beta-glucuronidase reaction product export Carboxycelecoxib, periplasmatic (CLCXB_Ctepp)
   Carboxycelecoxib [cytosol] => Carboxycelecoxib [periplasm]

349. Carboxycelecoxib diffusion extracellular to periplasm (CLCXB_Ctex)
   Carboxycelecoxib [extracellular space] <=> Carboxycelecoxib [periplasm]

350. Celecoxib Glucuronide diffusion extracellular to periplasm (CLCXB_GLCtex)
   Celecoxib Glucuronide [extracellular space] <=> Celecoxib Glucuronide [periplasm]

351. Glucuronate transport in via proton symport Celecoxib Glucuronide, periplasmatic (CLCXB_GLCt2pp)
   Celecoxib Glucuronide [periplasm] + H+ [periplasm] => Celecoxib Glucuronide [cytosol] + H+ [cytosol]

352. beta-glucuronidase reaction product export Celecoxib, periplasmatic (CLCXBtepp)
   Celecoxib [cytosol] => Celecoxib [periplasm]

353. Celecoxib diffusion extracellular to periplasm (CLCXBtex)
   Celecoxib [extracellular space] <=> Celecoxib [periplasm]

354. beta-glucuronidase reaction product export Clopidogrel Carboxylic Acid, periplasmatic (CLOBI_Ctepp)
   Clopidogrel Carboxylic Acid [cytosol] => Clopidogrel Carboxylic Acid [periplasm]

355. Clopidogrel Carboxylic Acid diffusion extracellular to periplasm (CLOBI_Ctex)
   Clopidogrel Carboxylic Acid [extracellular space] <=> Clopidogrel Carboxylic Acid [periplasm]

356. Clopidogrel Acyl-Beta-D-Glucuronide diffusion extracellular to periplasm (CLOBI_GLCtex)
   Clopidogrel Acyl-Beta-D-Glucuronide [extracellular space] <=> Clopidogrel Acyl-Beta-D-Glucuronide [periplasm]

357. Glucuronate transport in via proton symport Clopidogrel Acyl-Beta-D-Glucuronide, periplasmatic (CLOBI_GLCt2pp)
   Clopidogrel Acyl-Beta-D-Glucuronide [periplasm] + H+ [periplasm] => Clopidogrel Acyl-Beta-D-Glucuronide [cytosol] + H+ [cytosol]

358. Chloride diffusion extracellular to periplasm (CLtex)
   Chloride [extracellular space] <=> Chloride [periplasm]

359. Major Facilitator(MFS) TCDB:2.A.1.14.6, periplasmatic (r2137pp)
   Chloride [periplasm] <=> Chloride [cytosol]

360. carbon dioxide diffusion extracellular to periplasm (CO2tex)
   CO2 [extracellular space] <=> CO2 [periplasm]

361. CO2 Transporter via Diffusion, periplasmatic (CO2tpp)
   CO2 [periplasm] <=> CO2 [cytosol]

362. Co2+ diffusion extracellular to periplasm (COBALT2tex)
   Co2+ [extracellular space] <=> Co2+ [periplasm]

363. cobalt transport in/out via permease (no H+), periplasmatic (COBALTt5pp)
   Co2+ [cytosol] <=> Co2+ [periplasm]

364. L-Carnitine diffusion extracellular to periplasm (CRNtex)
   L-Carnitine [extracellular space] <=> L-Carnitine [periplasm]

365. Carnitine/butyrobetaine antiporter, periplasmatic (CRNt7pp)
   L-Carnitine [periplasm] + gamma-butyrobetaine [cytosol] <=> L-Carnitine [cytosol] + gamma-butyrobetaine [periplasm]

366. gamma-butyrobetaine diffusion extracellular to periplasm (GBBTNtex)
   gamma-butyrobetaine [extracellular space] <=> gamma-butyrobetaine [periplasm]

367. beta-glucuronidase reaction product export cerivastatin-M1, periplasmatic (CRVSM1tepp)
   cerivastatin-M1 [cytosol] => cerivastatin-M1 [periplasm]

368. cerivastatin-M1 diffusion extracellular to periplasm (CRVSM1tex)
   cerivastatin-M1 [extracellular space] <=> cerivastatin-M1 [periplasm]

369. beta-glucuronidase reaction product export cerivastatin-M23, periplasmatic (CRVSM23tepp)
   cerivastatin-M23 [cytosol] => cerivastatin-M23 [periplasm]

370. cerivastatin-M23 diffusion extracellular to periplasm (CRVSM23tex)
   cerivastatin-M23 [extracellular space] <=> cerivastatin-M23 [periplasm]

371. cytosine diffusion extracellular to periplasm (CSNtex)
   cytosine [extracellular space] <=> cytosine [periplasm]

372. cytosine transport in via proton symport, periplasmatic (CSNt2pp)
   cytosine [periplasm] + H+ [periplasm] => cytosine [cytosol] + H+ [cytosol]

373. crotonobetaine diffusion extracellular to periplasm (CTBTtex)
   crotonobetaine [extracellular space] <=> crotonobetaine [periplasm]

374. Crotonobetaine transport, periplasmatic (CTBTtpp)
   crotonobetaine [cytosol] => crotonobetaine [periplasm]

375. Cu2+ diffusion extracellular to periplasm (CU2tex)
   Cu2+ [extracellular space] <=> Cu2+ [periplasm]

376. Copper transport via ABC system, periplasmatic (Cuabcpp)
   ATP [cytosol] + Cu2+ [periplasm] + H2O [cytosol] => ADP [cytosol] + Cu2+ [cytosol] + H+ [cytosol] + phosphate [cytosol]

377. Copper export via ATPase, periplasmatic (Cut1pp)
   ATP [cytosol] + Cu2+ [cytosol] + H2O [cytosol] => ADP [cytosol] + Cu2+ [periplasm] + H+ [cytosol] + phosphate [cytosol]

378. cerivastatin-M1-glucuronide diffusion extracellular to periplasm (CVM1GLUCtex)
   cerivastatin-M1-glucuronide [extracellular space] <=> cerivastatin-M1-glucuronide [periplasm]